One subsystem of Path2Models BMID000000141519, a genome-scale metabolic model of Escherichia coli O103:H2 (strain 12009 / EHEC): 10 reactions and 15 genes.
The model assigns no subsystems; reactions are grouped by the KEGG pathway of their KEGG reaction, so a group may be only a fragment of its pathway. Arrows are two-way because the pipeline did not curate directions.

1. 1-(5-phospho-D-ribosyl)-ATP:diphosphate phospho-alpha-D-ribosyl-transferase, EC 2.4.2.17
   ATP + 5-phosphoribosyl diphosphate <-> diphosphate(3-) + 1-(5-phospho-D-ribosyl)-ATP  (intracellular)
   Genes: ECO103_2498 or MetaCyc_GJA9_2579_MONOMER

2. Phosphoribosyl-ATP pyrophosphohydrolase, EC 3.6.1.31
   H(+) + diphosphate(3-) + 1-(5-phosphoribosyl)-5'-AMP <-> 1-(5-phospho-D-ribosyl)-ATP + H2O  (intracellular)
   Genes: ECO103_2505 or MetaCyc_GJA9_2586_MONOMER

3. 5-Amino-2-oxopentanoate:2-oxoglutarate aminotransferase, EC 2.6.1.9
   3-(imidazol-4-yl)-2-oxopropyl phosphate(2-) + L-glutamate <-> L-histidinol phosphate(1-) + 2-oxoglutarate  (intracellular)
   Genes: ECO103_2500 or MetaCyc_GJA9_2581_MONOMER

4. L-Histidinol-phosphate phosphohydrolase, EC 3.1.3.15
   L-histidinol(1+) + phosphate <-> L-histidinol phosphate(1-) + H2O  (intracellular)
   Genes: ECO103_2501 or MetaCyc_GJA9_2582_MONOMER

5. D-erythro-1-(Imidazol-4-yl)glycerol 3-phosphate hydro-lyase, EC 4.2.1.19
   3-(imidazol-4-yl)-2-oxopropyl phosphate(2-) + H2O <-> D-erythro-1-(imidazol-4-yl)glycerol 3-phosphate(2-)  (intracellular)
   Genes: ECO103_2501 or MetaCyc_GJA9_2582_MONOMER

6. R04558, EC 2.4.2.-, 4.1.3.-
   H(+) + D-erythro-1-(imidazol-4-yl)glycerol 3-phosphate(2-) + 5-amino-1-(5-phospho-D-ribosyl)imidazole-4-carboxamide(2-) + L-glutamate <-> 5-[(5-phospho-1-deoxy-D-ribulos-1-ylimino)methylamino]-1-(5-phospho-D-ribosyl)imidazole-4-carboxamide + L-glutamine zwitterion  (intracellular)
   Genes: ECO103_2504 or ECO103_2502 or MetaCyc_GJA9_2585_MONOMER

7. N-(5'-Phospho-D-ribosylformimino)-5-amino-1- (5''-phospho-D-ribosyl)-4-imidazolecarboxamide ketol-isomerase, EC 5.3.1.16
   1-(5-phospho-D-ribosyl)-5-[(5-phospho-D-ribosylamino)methylideneamino]imidazole-4-carboxamide(4-) <-> 5-[(5-phospho-1-deoxy-D-ribulos-1-ylimino)methylamino]-1-(5-phospho-D-ribosyl)imidazole-4-carboxamide  (intracellular)
   Genes: ECO103_2503 or MetaCyc_GJA9_2584_MONOMER

8. 1-(5-phospho-D-ribosyl)-AMP 1,6-hydrolase, EC 3.5.4.19
   1-(5-phospho-D-ribosyl)-5-[(5-phospho-D-ribosylamino)methylideneamino]imidazole-4-carboxamide(4-) <-> 1-(5-phosphoribosyl)-5'-AMP + H2O  (intracellular)
   Genes: ECO103_2505 or MetaCyc_GJA9_2586_MONOMER

9. L-histidinal:NAD+ oxidoreductase, EC 1.1.1.23
   H2O + L-histidinal + NAD(+) <-> 2 H(+) + NADH(2-) + L-histidine zwitterion  (intracellular)
   Genes: ECO103_2499 or MetaCyc_GJA9_2580_MONOMER

10. L-Histidinol:NAD+ oxidoreductase, EC 1.1.1.23
   H(+) + NADH(2-) + L-histidinal <-> L-histidinol(1+) + NAD(+)  (intracellular)
   Genes: ECO103_2499 or MetaCyc_GJA9_2580_MONOMER

Subsystem: Histidine metabolism